Fructose and mannose metabolism in Erysipelotrichaceae nov ERR171269
Subsystem of AGORA2 Erysipelotrichaceae nov ERR171269, a genome-scale metabolic model of Erysipelotrichaceae nov ERR171269, version 2.01. It holds 10 reactions and 37 genes.

1. D-Fructose 1-Phosphate D-Glyceraldehyde-3-Phosphate-Lyase (FBA2), EC 4.1.2.13
   D-Fructose 1-phosphate <=> Dihydroxyacetone phosphate + D-Glyceraldehyde  (cytosol)
   Genes: ERR171269.contigs.RAST.CDS.2105 or ERR171269.contigs.RAST.CDS.2407 or ERR171269.contigs.RAST.CDS.2716 or ERR171269.contigs.RAST.CDS.319 or ERR171269.contigs.RAST.CDS.3247 or ERR171269.contigs.RAST.CDS.4616 or ERR171269.contigs.RAST.CDS.843 or ERR171269.contigs.RAST.CDS.3850 or ERR171269.contigs.RAST.CDS.337 or ERR171269.contigs.RAST.CDS.3751 or ERR171269.contigs.RAST.CDS.3197 or ERR171269.contigs.RAST.CDS.338 or ERR171269.contigs.RAST.CDS.3777
   Rhea 30854; KEGG R02568; MetaNetX MNXR99460

2. Rhamnulose-1-phosphate aldolase (RMPA), EC 4.1.2.19
   L-Rhamnulose 1-phosphate <=> Dihydroxyacetone phosphate + (S)-lactaldehyde  (cytosol)
   Genes: ERR171269.contigs.RAST.CDS.3222 or ERR171269.contigs.RAST.CDS.3640
   MetaNetX MNXR84117

3. mannitol-1-phosphate 5-dehydrogenase (M1PD), EC 1.1.1.17
   D-Mannitol 1-phosphate + NAD+ <=> D-Fructose 6-phosphate + H+ + NADH  (cytosol)
   Genes: ERR171269.contigs.RAST.CDS.3003 or ERR171269.contigs.RAST.CDS.3841 or ERR171269.contigs.RAST.CDS.3867 or ERR171269.contigs.RAST.CDS.3301 or ERR171269.contigs.RAST.CDS.3302 or ERR171269.contigs.RAST.CDS.3840
   MetaNetX MNXR83262

4. Mannose-6-Phosphate Isomerase (MAN6PI), EC 5.3.1.8
   D-Mannose 6-phosphate <=> D-Fructose 6-phosphate  (cytosol)
   Genes: (ERR171269.contigs.RAST.CDS.1982 or ERR171269.contigs.RAST.CDS.2565 or ERR171269.contigs.RAST.CDS.2406 or ERR171269.contigs.RAST.CDS.852 or ERR171269.contigs.RAST.CDS.1938 or ERR171269.contigs.RAST.CDS.348) or (ERR171269.contigs.RAST.CDS.1953 or ERR171269.contigs.RAST.CDS.349)
   KEGG R01819; MetaNetX MNXR101382

5. sorbitol-6-phosphate dehydrogenase (SBTPD), EC 1.1.1.140
   NAD+ + D-Sorbitol 6-phosphate <=> D-Fructose 6-phosphate + H+ + NADH  (cytosol)
   Genes: ERR171269.contigs.RAST.CDS.2931
   MetaNetX MNXR84172

6. Alpha-galactosidase (EC 3.2.1.22) (MANA4)
   H2O + mannotriose (beta-1,4) <=> D-Galactose + Melibiose  (cytosol)
   Genes: ERR171269.contigs.RAST.CDS.1366
   MetaNetX MNXR79744

7. Phosphomannomutase (PMANM), EC 5.4.2.8
   D-Mannose 1-phosphate <=> D-Mannose 6-phosphate  (cytosol)
   Genes: ERR171269.contigs.RAST.CDS.2663
   Rhea 11143; KEGG R01818; MetaNetX MNXR101729

8. D-Sorbitol Dehydrogenase (D-Fructose Producing) (SBTD_D2), EC 1.1.1.14, 1.1.1.15
   NAD+ + D-glucitol => D-Fructose + H+ + NADH  (cytosol)
   Genes: ERR171269.contigs.RAST.CDS.3778 or ERR171269.contigs.RAST.CDS.3749 or ERR171269.contigs.RAST.CDS.3742
   KEGG R00875; MetaNetX MNXR104283

9. Hexokinase (D-Fructose:ATP) (HEX7), EC 2.7.1.1, 2.7.1.4
   ATP + D-Fructose => ADP + D-Fructose 6-phosphate + H+  (cytosol)
   Genes: ERR171269.contigs.RAST.CDS.928
   KEGG R00867; MetaNetX MNXR100614

10. L-sorbose 1-phosphate reductase (SRBL1PR), EC 1.1.1.-
   NADPH + L-Sorbose 1-phosphate <=> NADP+ + D-Sorbitol 6-phosphate  (cytosol)
   Genes: ERR171269.contigs.RAST.CDS.909
   MetaNetX MNXR59462

Genes: ERR171269.contigs.RAST.CDS.2105, ERR171269.contigs.RAST.CDS.2407, ERR171269.contigs.RAST.CDS.2716, ERR171269.contigs.RAST.CDS.319, ERR171269.contigs.RAST.CDS.3247, ERR171269.contigs.RAST.CDS.4616, ERR171269.contigs.RAST.CDS.843, ERR171269.contigs.RAST.CDS.3850, ERR171269.contigs.RAST.CDS.337, ERR171269.contigs.RAST.CDS.3751, ERR171269.contigs.RAST.CDS.3197, ERR171269.contigs.RAST.CDS.338, ERR171269.contigs.RAST.CDS.3777, ERR171269.contigs.RAST.CDS.928, ERR171269.contigs.RAST.CDS.3003, ERR171269.contigs.RAST.CDS.3841, ERR171269.contigs.RAST.CDS.3867, ERR171269.contigs.RAST.CDS.3301, ERR171269.contigs.RAST.CDS.3302, ERR171269.contigs.RAST.CDS.3840, ERR171269.contigs.RAST.CDS.1982, ERR171269.contigs.RAST.CDS.2565, ERR171269.contigs.RAST.CDS.2406, ERR171269.contigs.RAST.CDS.852, ERR171269.contigs.RAST.CDS.1938, ERR171269.contigs.RAST.CDS.348, ERR171269.contigs.RAST.CDS.1953, ERR171269.contigs.RAST.CDS.349, ERR171269.contigs.RAST.CDS.1366, ERR171269.contigs.RAST.CDS.2663, ERR171269.contigs.RAST.CDS.3222, ERR171269.contigs.RAST.CDS.3640, ERR171269.contigs.RAST.CDS.3778, ERR171269.contigs.RAST.CDS.3749, ERR171269.contigs.RAST.CDS.3742, ERR171269.contigs.RAST.CDS.2931, ERR171269.contigs.RAST.CDS.909